One subsystem of Lactobacillus salivarius strain KLA005 (Tjmoutinho/Lactobacillus), a genome-scale metabolic model of Ligilactobacillus salivarius: 12 reactions and 12 genes.
The model file names no subsystems; reactions are grouped by the subsystem or pathway that their identifiers have in BiGG, VMH, KEGG or MetaCyc, so a group may be only a fragment of its pathway.

reaction | equation | compartment | EC | gene rule | PMID
Methylthioadenosine methylthioribohydrolase | H2O + 5-Methylthioadenosine <=> Adenine + 5-Methylthio-D-ribose | cytosol | 3.2.2.16, 3.2.2.9 | 1624__SBML_DOTeSBML_DOT__peg_._818 and 1624__SBML_DOTeSBML_DOT__peg_._818 | -
S-Adenosyl-L-homocysteine homocysteinylribohydrolase | H2O + S-Adenosyl-homocysteine <=> Adenine + S-Ribosylhomocysteine | cytosol | 3.2.2.9 | 1624__SBML_DOTeSBML_DOT__peg_._818 and 1624__SBML_DOTeSBML_DOT__peg_._818 | -
O-acetyl-L-homoserine acetate-lyase (L-homocysteine forming) | H2S2O3 + O-Acetyl-L-homoserine + trdrd => Acetate + H+ + Sulfite + Homocysteine + trdox | cytosol | - | 1624__SBML_DOTeSBML_DOT__peg_._503 | -
S-Adenosyl-L-methionine:L-homocysteine S-methyltransferase | S-Adenosyl-L-methionine + Homocysteine <=> S-Adenosyl-homocysteine + L-Methionine + H+ | cytosol | 2.1.1.10 | 1624__SBML_DOTeSBML_DOT__peg_._530 | -
ATP:L-methionine S-adenosyltransferase | H2O + ATP + L-Methionine => Phosphate + PPi + S-Adenosyl-L-methionine + H+ | cytosol | 2.5.1.6 | 1624__SBML_DOTeSBML_DOT__peg_._1061 | -
2-keto-4-methylthiobutyrate transamination | L-Glutamate + 4-methylthio 2-oxobutyrate <=> 2-Oxoglutarate + L-Methionine | cytosol | 2.6.1.5, 2.6.1.57 | 1624__SBML_DOTeSBML_DOT__peg_._1909 | -
3-Mercaptolactate:NAD+ oxidoreductase | NAD + 3-Mercaptolactate <=> NADH + H+ + Mercaptopyruvate | cytosol | 1.1.1.27 | 1624__SBML_DOTeSBML_DOT__peg_._1970 or 1624__SBML_DOTeSBML_DOT__peg_._2082 or 1624__SBML_DOTeSBML_DOT__peg_._668 | -
Succinyl-CoA:L-homoserine O-succinyltransferase | Succinyl-CoA + L-Homoserine => CoA + O-Succinyl-L-homoserine | cytosol | 2.3.1.46 | 1624__SBML_DOTeSBML_DOT__peg_._502 or 1624__SBML_DOTeSBML_DOT__peg_._508 | -
O4-succinyl-L-homoserine:hydrogen sulfide S-(3-amino-3-carboxypropyl)transferase | H2S + O-Succinyl-L-homoserine => Succinate + Homocysteine | cytosol | 2.5.1.-, 2.5.1.48 | 1624__SBML_DOTeSBML_DOT__peg_._503 | -
O3-acetyl-L-serine:hydrogen-sulfide 2-amino-2-carboxyethyltransferase | H2S + O-Acetyl-L-serine => Acetate + L-Cysteine | cytosol | 2.5.1.47, 2.5.1.65 | 1624__SBML_DOTeSBML_DOT__peg_._507 | -
L-Cysteine hydrogen-sulfide-lyase (deaminating; pyruvate-forming) | H2O + L-Cysteine => NH3 + Pyruvate + H+ + H2S | cytosol | 4.1.99.1, 4.4.1.1, 4.4.1.28 | 1624__SBML_DOTeSBML_DOT__peg_._32 | -
O-acetyl-L-homoserine:hydrogen sulfide S-(3-amino-3-carboxypropyl)transferase | H2S + O-Acetyl-L-homoserine => Acetate + Homocysteine | cytosol | 2.5.1.49, 4.2.99.10 | 1624__SBML_DOTeSBML_DOT__peg_._503 | -

Genes: 1624__SBML_DOTeSBML_DOT__peg_._818, 1624__SBML_DOTeSBML_DOT__peg_._530, 1624__SBML_DOTeSBML_DOT__peg_._507, 1624__SBML_DOTeSBML_DOT__peg_._503, 1624__SBML_DOTeSBML_DOT__peg_._32, 1624__SBML_DOTeSBML_DOT__peg_._1061, 1624__SBML_DOTeSBML_DOT__peg_._1970, 1624__SBML_DOTeSBML_DOT__peg_._2082, 1624__SBML_DOTeSBML_DOT__peg_._668, 1624__SBML_DOTeSBML_DOT__peg_._1909, 1624__SBML_DOTeSBML_DOT__peg_._502, 1624__SBML_DOTeSBML_DOT__peg_._508

Subsystem: Cysteine and methionine metabolism